One subsystem of Escherichia coli 042 (maitevs/proyecto_redes), a genome-scale metabolic model of Escherichia coli 042: 3 reactions and 2 genes.
The model file names no subsystems; reactions are grouped by the subsystem or pathway that their identifiers have in BiGG, VMH, KEGG or MetaCyc, so a group may be only a fragment of its pathway.

reaction | equation | compartment | EC | gene rule | PMID
3-Hydroxy-OPC4-CoA :NAD+ Oxidoreductase | 3-Hydroxy-OPC4-CoA + Nicotinamide adenine dinucleotide <=> 3-Oxo-OPC4-CoA + Proton + Nicotinamide adenine dinucleotide - reduced | cytosol | - | EC042_RS13800 or EC042_RS22490 | -
3-Hydroxy-OPC6-CoA:NAD+ Oxidoreductase | 3-Hydroxy-OPC6-CoA + Nicotinamide adenine dinucleotide <=> 3-Oxo-OPC6-CoA + Proton + Nicotinamide adenine dinucleotide - reduced | cytosol | - | EC042_RS13800 or EC042_RS22490 | -
3-Hydroxy-OPC8-CoA:NAD+ Oxidoreductase | 3-Hydroxy-OPC8-CoA + Nicotinamide adenine dinucleotide <=> 3-Oxo-OPC8-CoA + Proton + Nicotinamide adenine dinucleotide - reduced | cytosol | - | EC042_RS22490 or EC042_RS13800 | -

Genes: EC042_RS13800, EC042_RS22490

Subsystem: Fatty acid biosynthesis